KBase model GCF_000014145.1: Glycolysis / Gluconeogenesis
Organism: Cytophaga hutchinsonii ATCC 33406
16 reactions and 18 genes.
The model file names no subsystems; reactions are grouped by the subsystem or pathway that their identifiers have in BiGG, VMH, KEGG or MetaCyc, so a group may be only a fragment of its pathway.

1. ATP:pyruvate 2-O-phosphotransferase, EC 2.7.1.40
   ATP + Pyruvate <-> ADP + Phosphoenolpyruvate + H+  (cytosol)
   Genes: CHU_RS06815
   KEGG R00200

2. 2-phospho-D-glycerate hydro-lyase (phosphoenolpyruvate-forming), EC 4.2.1.11
   2-Phospho-D-glycerate <-> H2O + Phosphoenolpyruvate  (cytosol)
   Genes: CHU_RS15230
   KEGG R00658

3. D-Glyceraldehyde-3-phosphate:NAD+ oxidoreductase(phosphorylating), EC 1.2.1.12, 1.2.1.59
   NAD + Phosphate + Glyceraldehyde3-phosphate <-> NADH + H+ + 1,3-Bisphospho-D-glycerate  (cytosol)
   Genes: CHU_RS01305 and CHU_RS14515
   KEGG R01061

4. ATP:3-phospho-D-glycerate 1-phosphotransferase, EC 2.7.2.3
   ATP + 3-Phosphoglycerate <-> ADP + 1,3-Bisphospho-D-glycerate  (cytosol)
   Genes: CHU_RS10880
   KEGG R01512

5. D-glyceraldehyde-3-phosphate aldose-ketose-isomerase, EC 5.3.1.1
   Glyceraldehyde3-phosphate <-> Glycerone-phosphate  (cytosol)
   Genes: CHU_RS15950
   KEGG R01015

6. ATP:beta-D-glucose 6-phosphotransferase, EC 2.7.1.1, 2.7.1.2
   ATP + beta-D-Glucose <-> ADP + H+ + beta-D-Glucose 6-phosphate  (cytosol)
   Genes: CHU_RS09165
   KEGG R01600

7. beta-D-Glucose 6-phosphate ketol-isomerase, EC 5.3.1.9
   beta-D-Glucose 6-phosphate <-> D-fructose-6-phosphate  (cytosol)
   Genes: CHU_RS02355
   KEGG R03321

8. alpha-D-Glucose 6-phosphate ketol-isomerase, EC 5.1.3.15, 5.3.1.9
   D-glucose-6-phosphate <-> beta-D-Glucose 6-phosphate  (cytosol)
   Genes: CHU_RS02355
   KEGG R02739

9. 2-Phospho-D-glycerate 2,3-phosphomutase, EC 5.4.2.1, 5.4.2.11, 5.4.2.12
   2-Phospho-D-glycerate <-> 3-Phosphoglycerate  (cytosol)
   Genes: CHU_RS10990 or CHU_RS18130
   KEGG R01518

10. Ethanol:NAD+ oxidoreductase, EC 1.1.1.1, 1.1.1.71
   NAD + Ethanol <-> NADH + H+ + Acetaldehyde  (cytosol)
   Genes: CHU_RS10535
   KEGG R00754

11. Acetaldehyde:NAD+ oxidoreductase, EC 1.2.1.3, 1.2.1.5
   H2O + NAD + Acetaldehyde -> NADH + Acetate + 2 H+  (cytosol)
   Genes: CHU_RS06575
   KEGG R00710

12. Acetate:CoA ligase (AMP-forming), EC 6.2.1.1
   ATP + CoA + Acetate <-> PPi + AMP + Acetyl-CoA + H+  (cytosol)
   Genes: CHU_RS11815
   KEGG R00235

13. acetyl-CoA:enzyme N6-(dihydrolipoyl)lysine S-acetyltransferase, EC 2.3.1.12
   Acetyl-CoA + Dihydrolipoamide <-> CoA + S-Acetyldihydrolipoamide  (cytosol)
   Genes: CHU_RS08570
   KEGG R02569

14. 2-(alpha-Hydroxyethyl)thiamine diphosphate:lipoamide, EC 1.2.4.1
   Lipoamide + 2-Hydroxyethyl-ThPP <-> TPP + S-Acetyldihydrolipoamide  (cytosol)
   Genes: CHU_RS09745 or (CHU_RS18060 and CHU_RS13045)
   KEGG R03270

15. pyruvate:thiamin diphosphate acetaldehydetransferase (decarboxylating), EC 1.2.4.1, 2.2.1.6, 4.1.1.1
   Pyruvate + TPP + H+ -> CO2 + 2-Hydroxyethyl-ThPP  (cytosol)
   Genes: CHU_RS18205 or CHU_RS09745 or (CHU_RS18060 and CHU_RS13045)
   KEGG R00014

16. alpha-D-Glucose 1-phosphate 1,6-phosphomutase, EC 5.4.2.2, 5.4.2.5
   D-glucose-6-phosphate -> Glucose-1-phosphate  (cytosol)
   KEGG R08639